Cardiolipin Biosynthesis CL(14:0/14:0/14:0/22:1(9Z)) (SMP0007220, PW008078)

Organism: Saccharomyces cerevisiae
Category: Metabolic

Summary
The biosynthesis of cardiolipin (CL) begins in the endoplasmic reticulum. Glycerone phosphate interacts with an NADPH resulting in the release of NADP and glycerol 3-phosphate. Glycerol 3-phosphate reacts with glycerol-3-phosphate O-acyltransferase resulting in the release of 1-acyl-sn-glycerol 3-phosphate (lysophosphatidic acid or LysoPA). The resulting compound reacts with an acyl-CoA via lysophosphatidate acyltransferase, resulting in the release of a phosphatidic acid (PA or 1,2-diacyl-sn-glycerol 3-phosphate). Phosphatidic acid is transported to the mitochondrial outer membrane. Once in, it gets transported into the mitochondrial inner membrane. The phosphatidic acid reacts with cytidine triphosphate through a phosphatidate cytidyltransferase resulting in the release of a CDP-diacylglycerol (CDP-DG). The resulting compound reacts with a glycerol 3-phosphate through a CDP-diacylglycerol-glycerol-3-phosphate 3-phosphatidyltransferase resulting in the release of cytidine monophosphate and phosphatidylglycerophosphate (PGP). PGP reacts with phosphatidylglycerophosphatase GEP4 resulting in the release of phosphatidylglycerol (PG). PG reacts with a CDP-DG through a cardiolipin synthase resulting in the release of CL and cytidine monophosphate. Cardiolipin remodelling begins with the removal of an acyl chain to form 1-monolysocardiolipin (1-MLCL) via the lipase Cld1p. This is followed by the enzyme Taz1p transferring an acyl chain from a phospholipid (e.g. phosphatidylcholine) to reform cardiolipin.

Reactions and transport
1. Hydrogen Ion + Glycerone phosphate + NADPH => NADP + Glycerol 3-phosphate
2. (2E)-Hexadecenoyl-CoA + Glycerol 3-phosphate => Coenzyme A + 1-palmitoylglycerol 3-phosphate; enzyme: Glycerol-3-phosphate O-acyltransferase (GPT2, SCT1)
3. Palmityl-CoA + 1-palmitoylglycerol 3-phosphate => Coenzyme A + PA(14:0/14:0); enzyme: oleoyl-CoA: lysophosphatidate acyltransferase (LOA1, ALE1, TGL4, SLC1, TGL5)
4. Transport: PA(14:0/14:0) [Mitochondrial Outer Membrane] => PA(14:0/14:0) [Inner Membrane]; transporter: Ups1/Mdm35p heterodimer (UPS1, MDM35)
5. Transport: PA(14:0/14:0) [Endoplasmic Reticulum] => PA(14:0/14:0) [Mitochondrial Outer Membrane]; transporter: ERMES COMPLEX (MMM1, MDM12, MDM10, MDM34)
6. PA(14:0/14:0) + Cytidine triphosphate + Hydrogen Ion => CDP-DG(14:0/14:0) + Pyrophosphate; enzyme: Phosphatidate cytidylyltransferase (CDS1, TAM41); EC 2.7.7.41
7. CDP-DG(14:0/14:0) + Glycerol 3-phosphate => Cytidine monophosphate + Hydrogen Ion + PGP(14:0/14:0); enzyme: CDP-diacylglycerol--glycerol-3-phosphate 3-phosphatidyltransferase (PGS1); EC 2.7.8.5
8. Water + PGP(14:0/14:0) => PG(14:0/14:0) + Phosphate; enzyme: Phosphatidylglycerophosphatase GEP4, mitochondrial (GEP4); EC 3.1.3.27
9. PG(14:0/14:0) + CDP-DG(14:0/22:1(9Z)) => Cytidine monophosphate + CL(14:0/14:0/14:0/22:1(9Z)) + Hydrogen Ion; enzyme: Cardiolipin synthase (CMP-forming) (CRD1); EC 2.7.8.41
10. CL(14:0/14:0/14:0/22:1(9Z)) => CL(14:0/14:0/14:0/22:1(9Z)) (the change is not specified)
11. CL(14:0/14:0/14:0/22:1(9Z)) => 1-MLCL(0:0/14:0/14:0/14:0); enzyme: lipase Cldp1 (CENPK1137D_3078)
12. 1-MLCL(0:0/14:0/14:0/14:0) => 2-MLCL(14:0/14:0/14:0/0:0)
13. 2-MLCL(14:0/14:0/14:0/0:0) => 2-MLCL(14:0/14:0/14:0/0:0) (the change is not specified)
14. 2-MLCL(14:0/14:0/14:0/0:0) => CL(14:0/14:0/14:0/22:1(9Z)); enzyme: transacylase Taz1p (CENPK1137D_1833)

Proteins
Glycerol-3-phosphate O-acyltransferase 2 (GPT2, P36148); Glycerol-3-phosphate O-acyltransferase 1 (SCT1, P32784); acyl-CoA:lyso-phospholipid acyltransferase (ALE1, Q08548); Probable 1-acyl-sn-glycerol-3-phosphate acyltransferase (SLC1, P33333); Lipase 4 (TGL4, P36165); Lysophosphatidic acid:oleoyl-CoA acyltransferase 1 (LOA1, Q06508); Lipase 5 (TGL5, Q12043); CDP-diacylglycerol--glycerol-3-phosphate 3-phosphatidyltransferase (PGS1, P25578); Phosphatidate cytidylyltransferase, mitochondrial (TAM41, P53230); Phosphatidylglycerophosphatase GEP4, mitochondrial (GEP4, P38812); Protein UPS1, mitochondrial (UPS1, Q05776); Mitochondrial distribution and morphology protein 34 (MDM34, P53083); Phosphatidate cytidylyltransferase (CDS1, P38221); Mitochondrial distribution and morphology protein 35 (MDM35, O60200); Maintenance of mitochondrial morphology protein 1 (MMM1, P41800); Mitochondrial distribution and morphology protein 10 (MDM10, P18409); Mitochondrial distribution and morphology protein 12 (MDM12, Q92328); Cardiolipin synthase (CMP-forming) (CRD1, Q07560); lipase Cldp1 (CENPK1137D_3078, N1P9W4); transacylase Taz1p (CENPK1137D_1833, N1NWI7)

Metabolites
(2E)-Hexadecenoyl-CoA; 1-MLCL(0:0/14:0/14:0/14:0); 1-palmitoylglycerol 3-phosphate; 2-MLCL(14:0/14:0/14:0/0:0); CDP-DG(14:0/14:0); CDP-DG(14:0/22:1(9Z)); CL(14:0/14:0/14:0/22:1(9Z)); Coenzyme A; Cytidine monophosphate; Cytidine triphosphate; Glycerol 3-phosphate; Glycerone phosphate; Hydrogen Ion; NADP; NADPH; PA(14:0/14:0); PG(14:0/14:0); PGP(14:0/14:0); Palmityl-CoA; Phosphate; Pyrophosphate; Water